AGORA2 Salmonella enterica subsp enterica serovar Newport str CVM 19443: Transport, periplasmatic (part 2 of 2)
Organism: Salmonella enterica subsp enterica serovar Newport str CVM 19443
443 reactions.

221. glycine betaine diffusion extracellular to periplasm
   glycine betaine [extracellular space] ⇌ glycine betaine [periplasm]

222. Glycine betaine transport via ABC system, periplasmatic
   ATP [cytosol] + glycine betaine [periplasm] + Water [cytosol] → ADP [cytosol] + glycine betaine [cytosol] + proton [cytosol] + hydrogenphosphate [cytosol]

223. Glycerol 3-phosphate diffusion extracellular to periplasm
   Glycerol 3-phosphate [extracellular space] ⇌ Glycerol 3-phosphate [periplasm]

224. sn-Glycerol 3-phosphate transport via ABC system, periplasmatic, EC 3.6.3.20
   ATP [cytosol] + Glycerol 3-phosphate [periplasm] + Water [cytosol] → ADP [cytosol] + Glycerol 3-phosphate [cytosol] + proton [cytosol] + hydrogenphosphate [cytosol]

225. glycerol-3-phosphate transport in via proton symport irreversible, periplasmatic
   Glycerol 3-phosphate [periplasm] + proton [periplasm] → Glycerol 3-phosphate [cytosol] + proton [cytosol]

226. Gly-Cys diffusion extracellular to periplasm
   Gly-Cys [extracellular space] ⇌ Gly-Cys [periplasm]

227. Gly-Cys ABC transporter, periplasmatic
   ATP [cytosol] + Gly-Cys [periplasm] + Water [cytosol] → ADP [cytosol] + Gly-Cys [cytosol] + proton [cytosol] + hydrogenphosphate [cytosol]

228. Glycerol diffusion extracellular to periplasm
   Glycerol [extracellular space] ⇌ Glycerol [periplasm]

229. Glycerol Transport via Channel, periplasmatic
   Glycerol [cytosol] ⇌ Glycerol [periplasm]

230. Glycyl-L-glutamine diffusion extracellular to periplasm
   Glycyl-L-glutamine [extracellular space] ⇌ Glycyl-L-glutamine [periplasm]

231. Glycyl-L-glutamine transport via ABC system, periplasmatic
   ATP [cytosol] + Glycyl-L-glutamine [periplasm] + Water [cytosol] → ADP [cytosol] + Glycyl-L-glutamine [cytosol] + proton [cytosol] + hydrogenphosphate [cytosol]

232. Glycyl-L-glutamate diffusion extracellular to periplasm
   Glycyl-L-glutamate [extracellular space] ⇌ Glycyl-L-glutamate [periplasm]

233. Glycyl-L-glutamate transport via ABC system, periplasmatic
   ATP [cytosol] + Glycyl-L-glutamate [periplasm] + Water [cytosol] → ADP [cytosol] + Glycyl-L-glutamate [cytosol] + proton [cytosol] + hydrogenphosphate [cytosol]

234. Glycylleucine diffusion extracellular to periplasm
   Glycylleucine [extracellular space] ⇌ Glycylleucine [periplasm]

235. Transport of Glycylleucine by the Apical Pept1 Amino Acid Transporters, periplasmatic
   Glycylleucine [periplasm] + proton [periplasm] → Glycylleucine [cytosol] + proton [cytosol]

236. Glycyl-L-methionine diffusion extracellular to periplasm
   Glycyl-L-methionine [extracellular space] ⇌ Glycyl-L-methionine [periplasm]

237. Glycyl-L-methionine transport via ABC system, periplasmatic
   ATP [cytosol] + Glycyl-L-methionine [periplasm] + Water [cytosol] → ADP [cytosol] + Glycyl-L-methionine [cytosol] + proton [cytosol] + hydrogenphosphate [cytosol]

238. Glycylphenylalanine diffusion extracellular to periplasm
   Glycylphenylalanine [extracellular space] ⇌ Glycylphenylalanine [periplasm]

239. Glycyl-L-phenylalanine transport via ABC system, periplasmatic
   ATP [cytosol] + Glycylphenylalanine [periplasm] + Water [cytosol] → ADP [cytosol] + Glycylphenylalanine [cytosol] + proton [cytosol] + hydrogenphosphate [cytosol]

240. Glycylproline diffusion extracellular to periplasm
   Glycylproline [extracellular space] ⇌ Glycylproline [periplasm]

241. Glycyl-L-proline transport via ABC system, periplasmatic
   ATP [cytosol] + Glycylproline [periplasm] + Water [cytosol] → ADP [cytosol] + Glycylproline [cytosol] + proton [cytosol] + hydrogenphosphate [cytosol]

242. Glycyl-L-tyrosine diffusion extracellular to periplasm
   Glycyl-L-tyrosine [extracellular space] ⇌ Glycyl-L-tyrosine [periplasm]

243. Glycyl-L-tyrosine transport via ABC system, periplasmatic
   ATP [cytosol] + Glycyl-L-tyrosine [periplasm] + Water [cytosol] → ADP [cytosol] + Glycyl-L-tyrosine [cytosol] + proton [cytosol] + hydrogenphosphate [cytosol]

244. Glycine diffusion extracellular to periplasm
   Glycine [extracellular space] ⇌ Glycine [periplasm]

245. Glycine Reversible Transport via Proton Symport, periplasmatic
   Glycine [periplasm] + proton [periplasm] ⇌ Glycine [cytosol] + proton [cytosol]

246. Guanosine diffusion extracellular to periplasm
   Guanosine [extracellular space] ⇌ Guanosine [periplasm]

247. Guanosine Transport in via Proton Symport Reversible, periplasmatic
   Guanosine [periplasm] + proton [periplasm] ⇌ Guanosine [cytosol] + proton [cytosol]

248. Water diffusion extracellular to periplasm
   Water [extracellular space] ⇌ Water [periplasm]

249. H2O Transport via Diffusion, periplasmatic
   Water [periplasm] ⇌ Water [cytosol]

250. Hydrogen sulfide diffusion extracellular to periplasm
   Hydrogen sulfide [extracellular space] ⇌ Hydrogen sulfide [periplasm]

251. h2s transport (diffusion), periplasmatic
   Hydrogen sulfide [periplasm] ⇌ Hydrogen sulfide [cytosol]

252. Hexadecanoate (n-C16:0) diffusion extracellular to periplasm
   Hexadecanoate (n-C16:0) [extracellular space] ⇌ Hexadecanoate (n-C16:0) [periplasm]

253. Hexadecanoate transport via proton symport, periplasmatic
   proton [periplasm] + Hexadecanoate (n-C16:0) [periplasm] → proton [cytosol] + Hexadecanoate (n-C16:0) [cytosol]

254. Mercury (Hg+2) ABC transporter, periplasmatic
   ATP [cytosol] + Water [cytosol] + Hg2+ [cytosol] → ADP [cytosol] + proton [cytosol] + Hg2+ [periplasm] + hydrogenphosphate [cytosol]

255. Hg2+ diffusion extracellular to periplasm
   Hg2+ [extracellular space] ⇌ Hg2+ [periplasm]

256. L-histidine diffusion extracellular to periplasm
   L-histidine [extracellular space] ⇌ L-histidine [periplasm]

257. Transport of L-Histidine by Y+ Transporter, periplasmatic
   L-histidine [cytosol] ⇌ L-histidine [periplasm]

258. L-histidine transport via ABC system, periplasmatic, EC 3.6.3.21
   ATP [cytosol] + Water [cytosol] + L-histidine [periplasm] → ADP [cytosol] + proton [cytosol] + L-histidine [cytosol] + hydrogenphosphate [cytosol]

259. L histidine transport in via proton symport, periplasmatic
   proton [periplasm] + L-histidine [periplasm] → proton [cytosol] + L-histidine [cytosol]

260. Hypoxanthine diffusion extracellular to periplasm
   Hypoxanthine [extracellular space] ⇌ Hypoxanthine [periplasm]

261. Hypoxanthine transport irreversible, periplasmatic
   Hypoxanthine [periplasm] → Hypoxanthine [cytosol]

262. proton diffusion extracellular to periplasm
   proton [extracellular space] ⇌ proton [periplasm]

263. L-Idonate diffusion extracellular to periplasm
   L-Idonate [extracellular space] ⇌ L-Idonate [periplasm]

264. L-idonate transport via proton symport, reversible, periplasmatic, EC 3.6.3
   proton [periplasm] + L-Idonate [periplasm] ⇌ proton [cytosol] + L-Idonate [cytosol]

265. L-isoleucine diffusion extracellular to periplasm
   L-isoleucine [extracellular space] ⇌ L-isoleucine [periplasm]

266. L-isoleucine transport via ABC system, periplasmatic
   ATP [cytosol] + Water [cytosol] + L-isoleucine [periplasm] → ADP [cytosol] + proton [cytosol] + L-isoleucine [cytosol] + hydrogenphosphate [cytosol]

267. L-isoleucine reversible transport via proton symport, periplasmatic
   proton [periplasm] + L-isoleucine [periplasm] ⇌ proton [cytosol] + L-isoleucine [cytosol]

268. Inosine diffusion extracellular to periplasm
   Inosine [extracellular space] ⇌ Inosine [periplasm]

269. Inosine Transport in via Proton Symport, Reversible, periplasmatic
   proton [periplasm] + Inosine [periplasm] ⇌ proton [cytosol] + Inosine [cytosol]

270. Isoniazid diffusion extracellular to periplasm
   Isoniazid [extracellular space] ⇌ Isoniazid [periplasm]

271. Isoniazid permease, periplasmatic
   Isoniazid [periplasm] ⇌ Isoniazid [cytosol]

272. potassium diffusion extracellular to periplasm
   potassium [extracellular space] ⇌ potassium [periplasm]

273. potassium transport via uniport reversible (facilitated diffusion), periplasmatic
   potassium [periplasm] ⇌ potassium [cytosol]

274. potassium proton antiporter irreversible, periplasmatic
   proton [periplasm] + potassium [cytosol] → proton [cytosol] + potassium [periplasm]

275. D-lactate diffusion extracellular to periplasm
   D-lactate [extracellular space] ⇌ D-lactate [periplasm]

276. D-Lactate Transport via Proton Symport, periplasmatic
   proton [periplasm] + D-lactate [periplasm] ⇌ proton [cytosol] + D-lactate [cytosol]

277. L-lactate diffusion extracellular to periplasm
   L-lactate [extracellular space] ⇌ L-lactate [periplasm]

278. L-Lactate Reversible Transport via Proton Symport, periplasmatic
   proton [periplasm] + L-lactate [periplasm] ⇌ proton [cytosol] + L-lactate [cytosol]

279. L-leucine diffusion extracellular to periplasm
   L-leucine [extracellular space] ⇌ L-leucine [periplasm]

280. L-leucine transport via ABC system, periplasmatic
   ATP [cytosol] + Water [cytosol] + L-leucine [periplasm] → ADP [cytosol] + proton [cytosol] + L-leucine [cytosol] + hydrogenphosphate [cytosol]

281. L-leucine reversible transport via proton symport, periplasmatic
   proton [periplasm] + L-leucine [periplasm] ⇌ proton [cytosol] + L-leucine [cytosol]

282. Glycodeoxycholic Acid diffusion extracellular to periplasm
   Glycodeoxycholic Acid [extracellular space] ⇌ Glycodeoxycholic Acid [periplasm]

283. Maltohexaose diffusion extracellular to periplasm
   Maltohexaose [extracellular space] ⇌ Maltohexaose [periplasm]

284. maltohexaose transport via ABC system, periplasmatic
   ATP [cytosol] + Water [cytosol] + Maltohexaose [periplasm] → ADP [cytosol] + proton [cytosol] + Maltohexaose [cytosol] + hydrogenphosphate [cytosol]

285. maltotriose diffusion extracellular to periplasm
   maltotriose [extracellular space] ⇌ maltotriose [periplasm]

286. Maltotriose transport via ABC system, periplasmatic, EC 3.6.3
   ATP [cytosol] + Water [cytosol] + maltotriose [periplasm] → ADP [cytosol] + proton [cytosol] + maltotriose [cytosol] + hydrogenphosphate [cytosol]

287. Maltose diffusion extracellular to periplasm
   Maltose [extracellular space] ⇌ Maltose [periplasm]

288. maltose transport via ABC system, periplasmatic, EC 3.6.3.19
   ATP [cytosol] + Water [cytosol] + Maltose [periplasm] → ADP [cytosol] + proton [cytosol] + Maltose [cytosol] + hydrogenphosphate [cytosol]

289. maltose transport via PEP:Pyr PTS, periplasmatic
   Maltose [periplasm] + Phosphoenolpyruvate [cytosol] → Maltose 6-phosphate [cytosol] + Pyruvate [cytosol]

290. (S)-malate(2-) diffusion extracellular to periplasm
   L-malate [extracellular space] ⇌ L-malate [periplasm]

291. na1[c]/malate symporter, periplasmatic
   L-malate [periplasm] + Sodium [periplasm] ⇌ L-malate [cytosol] + Sodium [cytosol]

292. L-malate reversible transport via proton symport, periplasmatic
   proton [periplasm] + L-malate [periplasm] ⇌ proton [cytosol] + L-malate [cytosol]

293. Malate transport via proton symport (2 H), periplasmatic
   2 proton [periplasm] + L-malate [periplasm] → 2 proton [cytosol] + L-malate [cytosol]

294. D-Mannose 6-phosphate diffusion extracellular to periplasm
   D-Mannose 6-phosphate [extracellular space] ⇌ D-Mannose 6-phosphate [periplasm]

295. Mannose-6-phosphate transport via phosphate antiport, periplasmatic
   D-Mannose 6-phosphate [periplasm] + 2 hydrogenphosphate [cytosol] → D-Mannose 6-phosphate [cytosol] + 2 hydrogenphosphate [periplasm]

296. mannotriose (beta-1,4) diffusion extracellular to periplasm
   mannotriose (beta-1,4) [extracellular space] ⇌ mannotriose (beta-1,4) [periplasm]

297. mannotriose transport via ABC transporter, periplasmatic
   ATP [cytosol] + Water [cytosol] + mannotriose (beta-1,4) [periplasm] → ADP [cytosol] + proton [cytosol] + mannotriose (beta-1,4) [cytosol] + hydrogenphosphate [cytosol]

298. D-Mannose diffusion extracellular to periplasm
   D-Mannose [extracellular space] ⇌ D-Mannose [periplasm]

299. mannose transport via ABC transporter, periplasmatic
   ATP [cytosol] + Water [cytosol] + D-Mannose [periplasm] → ADP [cytosol] + proton [cytosol] + D-Mannose [cytosol] + hydrogenphosphate [cytosol]

300. D-mannose transport via PEP:Pyr PTS, periplasmatic
   D-Mannose [periplasm] + Phosphoenolpyruvate [cytosol] → D-Mannose 6-phosphate [cytosol] + Pyruvate [cytosol]

301. Melibiose diffusion extracellular to periplasm
   Melibiose [extracellular space] ⇌ Melibiose [periplasm]

302. melibiose transport via ABC system (import), periplasmatic
   ATP [cytosol] + Water [cytosol] + Melibiose [periplasm] → ADP [cytosol] + proton [cytosol] + Melibiose [cytosol] + hydrogenphosphate [cytosol]

303. Melibiose transport in via symport, reversible, periplasmatic
   proton [periplasm] + Melibiose [periplasm] ⇌ proton [cytosol] + Melibiose [cytosol]

304. methanol diffusion extracellular to periplasm
   methanol [extracellular space] ⇌ methanol [periplasm]

305. Methanol Diffusion, periplasmatic
   methanol [periplasm] ⇌ methanol [cytosol]

306. L-methionyl-L-alanine diffusion extracellular to periplasm
   L-methionyl-L-alanine [extracellular space] ⇌ L-methionyl-L-alanine [periplasm]

307. L-methionyl-L-alanine transport via ABC system, periplasmatic
   ATP [cytosol] + Water [cytosol] + L-methionyl-L-alanine [periplasm] → ADP [cytosol] + proton [cytosol] + L-methionyl-L-alanine [cytosol] + hydrogenphosphate [cytosol]

308. L-methionine-R-sulfoxide diffusion extracellular to periplasm
   L-methionine-R-sulfoxide [extracellular space] ⇌ L-methionine-R-sulfoxide [periplasm]

309. L-methionine R-oxide transport via ABC system, periplasmatic
   ATP [cytosol] + Water [cytosol] + L-methionine-R-sulfoxide [periplasm] → ADP [cytosol] + proton [cytosol] + L-methionine-R-sulfoxide [cytosol] + hydrogenphosphate [cytosol]

310. L-Methionine Sulfoxide diffusion extracellular to periplasm
   L-Methionine Sulfoxide [extracellular space] ⇌ L-Methionine Sulfoxide [periplasm]

311. L-methionine S-oxide transport via ABC system, periplasmatic
   ATP [cytosol] + Water [cytosol] + L-Methionine Sulfoxide [periplasm] → ADP [cytosol] + proton [cytosol] + L-Methionine Sulfoxide [cytosol] + hydrogenphosphate [cytosol]

312. D-Methionine diffusion extracellular to periplasm
   D-Methionine [extracellular space] ⇌ D-Methionine [periplasm]

313. D-methionine transport via ABC system, periplasmatic
   ATP [cytosol] + Water [cytosol] + D-Methionine [periplasm] → ADP [cytosol] + proton [cytosol] + D-Methionine [cytosol] + hydrogenphosphate [cytosol]

314. L-methionine diffusion extracellular to periplasm
   L-methionine [extracellular space] ⇌ L-methionine [periplasm]

315. L-methionine transport via ABC system, periplasmatic
   ATP [cytosol] + Water [cytosol] + L-methionine [periplasm] → ADP [cytosol] + proton [cytosol] + L-methionine [cytosol] + hydrogenphosphate [cytosol]

316. magnesium diffusion extracellular to periplasm
   magnesium [extracellular space] ⇌ magnesium [periplasm]

317. magnesium transport via ABC system, periplasmatic
   ATP [cytosol] + Water [cytosol] + magnesium [periplasm] → ADP [cytosol] + proton [cytosol] + magnesium [cytosol] + hydrogenphosphate [cytosol]

318. magnesium transport in/out via permease (no H+), periplasmatic
   magnesium [cytosol] ⇌ magnesium [periplasm]

319. Menaquinone Secretion/ Uptake (Menaquinone 8), periplasmatic
   Menaquinone 8 [cytosol] ⇌ Menaquinone 8 [periplasm]

320. Menaquinone 8 diffusion extracellular to periplasm
   Menaquinone 8 [extracellular space] ⇌ Menaquinone 8 [periplasm]

321. Mn2+ diffusion extracellular to periplasm
   Mn2+ [extracellular space] ⇌ Mn2+ [periplasm]

322. manganese transport via ABC system, periplasmatic
   ATP [cytosol] + Water [cytosol] + Mn2+ [periplasm] → ADP [cytosol] + proton [cytosol] + Mn2+ [cytosol] + hydrogenphosphate [cytosol]

323. manganese transport in via proton symport, periplasmatic
   proton [periplasm] + Mn2+ [periplasm] → proton [cytosol] + Mn2+ [cytosol]

324. D-Mannitol diffusion extracellular to periplasm
   D-Mannitol [extracellular space] ⇌ D-Mannitol [periplasm]

325. mannitol transport via PEP:Pyr PTS, periplasmatic
   D-Mannitol [periplasm] + Phosphoenolpyruvate [cytosol] → D-Mannitol 1-phosphate [cytosol] + Pyruvate [cytosol]

326. Sodium diffusion extracellular to periplasm
   Sodium [extracellular space] ⇌ Sodium [periplasm]

327. sodium transport out via proton antiport, periplasmatic
   proton [periplasm] + Sodium [cytosol] → proton [cytosol] + Sodium [periplasm]

328. Nitrosochloramphenicol diffusion extracellular to periplasm
   Nitrosochloramphenicol [extracellular space] ⇌ Nitrosochloramphenicol [periplasm]

329. Transport of Ammonium ion, periplasmatic
   Ammonium [periplasm] ⇌ Ammonium [cytosol]

330. Ammonium diffusion extracellular to periplasm
   Ammonium [extracellular space] ⇌ Ammonium [periplasm]

331. nickel diffusion extracellular to periplasm
   nickel [extracellular space] ⇌ nickel [periplasm]

332. nickel transport via ABC system, periplasmatic
   ATP [cytosol] + Water [cytosol] + nickel [periplasm] → ADP [cytosol] + proton [cytosol] + nickel [cytosol] + hydrogenphosphate [cytosol]

333. NMN diffusion extracellular to periplasm
   NMN [extracellular space] ⇌ NMN [periplasm]

334. NMN permease, periplasmatic
   NMN [periplasm] → NMN [cytosol]

335. Nitrite diffusion extracellular to periplasm
   Nitrite [extracellular space] ⇌ Nitrite [periplasm]

336. nitrite transport in via proton symport, irreversible, periplasmatic
   proton [periplasm] + Nitrite [periplasm] → proton [cytosol] + Nitrite [cytosol]

337. nitrate transport in via nitrite antiport, periplasmatic
   Nitrite [cytosol] + Nitrate [periplasm] → Nitrite [periplasm] + Nitrate [cytosol]

338. Nitrate diffusion extracellular to periplasm
   Nitrate [extracellular space] ⇌ Nitrate [periplasm]

339. nitrate transport in via proton symport, periplasmatic
   proton [periplasm] + Nitrate [periplasm] → proton [cytosol] + Nitrate [cytosol]

340. Nitrazepam, Benzalin, Neozepam diffusion extracellular to periplasm
   Nitrazepam, Benzalin, Neozepam [extracellular space] ⇌ Nitrazepam, Benzalin, Neozepam [periplasm]

341. O2 transport in via diffusion, periplasmatic
   O2 [periplasm] → O2 [cytosol]

342. O2 diffusion extracellular to periplasm
   O2 [extracellular space] ⇌ O2 [periplasm]

343. Oxaloacetate diffusion extracellular to periplasm, EC 5.3.2.2
   Oxaloacetate [extracellular space] ⇌ Oxaloacetate [periplasm]

344. Oxaloacetate transport in via proton symport reversible, periplasmatic
   proton [periplasm] + Oxaloacetate [periplasm] ⇌ proton [cytosol] + Oxaloacetate [cytosol]

345. octadecanoate (n-C18:0) diffusion extracellular to periplasm
   octadecanoate (n-C18:0) [extracellular space] ⇌ octadecanoate (n-C18:0) [periplasm]

346. Octadecanoate transport via proton symport, periplasmatic
   proton [periplasm] + octadecanoate (n-C18:0) [periplasm] → proton [cytosol] + octadecanoate (n-C18:0) [cytosol]

347. Oxalate secretion by diffusion, periplasmatic
   oxalate(2-) [cytosol] → oxalate(2-) [periplasm]

348. oxalate(2-) diffusion extracellular to periplasm
   oxalate(2-) [extracellular space] ⇌ oxalate(2-) [periplasm]

349. Lead diffusion extracellular to periplasm
   Lead [extracellular space] ⇌ Lead [periplasm]

350. Lead (Pb+2) ABC transporter, periplasmatic
   ATP [cytosol] + Water [cytosol] + Lead [cytosol] → ADP [cytosol] + proton [cytosol] + Lead [periplasm] + hydrogenphosphate [cytosol]

351. p-Cresol diffusion extracellular to periplasm
   p-Cresol [extracellular space] ⇌ p-Cresol [periplasm]

352. p-cresol transport via proton symport, periplasmatic
   proton [periplasm] + p-Cresol [periplasm] ⇌ proton [cytosol] + p-Cresol [cytosol]

353. Protoheme diffusion extracellular to periplasm
   Protoheme [extracellular space] ⇌ Protoheme [periplasm]

354. Heme transport via ABC system, periplasmatic
   ATP [cytosol] + Water [cytosol] + Protoheme [periplasm] → ADP [cytosol] + proton [cytosol] + Protoheme [cytosol] + hydrogenphosphate [cytosol]

355. L-phenylalanine diffusion extracellular to periplasm
   L-phenylalanine [extracellular space] ⇌ L-phenylalanine [periplasm]

356. L-phenylalanine transport via proton symport, periplasmatic
   proton [periplasm] + L-phenylalanine [periplasm] → proton [cytosol] + L-phenylalanine [cytosol]

357. Transport of L-Phenylalanine  via Diffusion, periplasmatic
   L-phenylalanine [periplasm] ⇌ L-phenylalanine [cytosol]

358. Pimelate diffusion extracellular to periplasm
   Pimelate [extracellular space] ⇌ Pimelate [periplasm]

359. pimelate transport via diffusion, reversible, periplasmatic
   Pimelate [periplasm] ⇌ Pimelate [cytosol]

360. phosphate transport via ABC system, periplasmatic
   ATP [cytosol] + Water [cytosol] + hydrogenphosphate [periplasm] → ADP [cytosol] + proton [cytosol] + 2 hydrogenphosphate [cytosol]

361. PIt6b irreversible, periplasmatic
   proton [periplasm] + hydrogenphosphate [periplasm] → proton [cytosol] + hydrogenphosphate [cytosol]

362. PIt7ir, periplasmatic
   3 Sodium [periplasm] + hydrogenphosphate [periplasm] → 3 Sodium [cytosol] + hydrogenphosphate [cytosol]

363. hydrogenphosphate diffusion extracellular to periplasm
   hydrogenphosphate [extracellular space] ⇌ hydrogenphosphate [periplasm]

364. (R)-Pantothenate diffusion extracellular to periplasm
   (R)-Pantothenate [extracellular space] ⇌ (R)-Pantothenate [periplasm]

365. Pantothenate sodium symporter, periplasmatic
   Sodium [periplasm] + (R)-Pantothenate [periplasm] → Sodium [cytosol] + (R)-Pantothenate [cytosol]

366. Propionate transport via proton symport reversible, periplasmatic
   proton [cytosol] + Propionate [cytosol] ⇌ proton [periplasm] + Propionate [periplasm]

367. propionate diffusion extracellular to periplasm
   Propionate [extracellular space] ⇌ Propionate [periplasm]

368. Diphosphate exporter, periplasmatic
   Diphosphate [cytosol] → Diphosphate [periplasm]

369. Diphosphate diffusion extracellular to periplasm
   Diphosphate [extracellular space] ⇌ Diphosphate [periplasm]

370. Phenylpropanoate diffusion extracellular to periplasm
   Phenylpropanoate [extracellular space] ⇌ Phenylpropanoate [periplasm]

371. 3-phenylpropionate transport via proton symport, reversible, periplasmatic
   proton [periplasm] + Phenylpropanoate [periplasm] ⇌ proton [cytosol] + Phenylpropanoate [cytosol]

372. L-proline diffusion extracellular to periplasm
   L-proline [extracellular space] ⇌ L-proline [periplasm]

373. Transport of Proline via Pat4, periplasmatic
   L-proline [periplasm] ⇌ L-proline [cytosol]

374. L-proline transport via ABC system, periplasmatic
   ATP [cytosol] + Water [cytosol] + L-proline [periplasm] → ADP [cytosol] + proton [cytosol] + hydrogenphosphate [cytosol] + L-proline [cytosol]

375. L proline transport in via proton symport, periplasmatic
   proton [periplasm] + L-proline [periplasm] → proton [cytosol] + L-proline [cytosol]

376. Na+/Proline-L Symporter, periplasmatic
   Sodium [periplasm] + L-proline [periplasm] → Sodium [cytosol] + L-proline [cytosol]

377. Putrescine diffusion extracellular to periplasm
   Putrescine [extracellular space] ⇌ Putrescine [periplasm]

378. Putrescine-ABC transport, periplasmatic, EC 3.6.3.31
   ATP [cytosol] + Water [cytosol] + Putrescine [periplasm] → ADP [cytosol] + proton [cytosol] + hydrogenphosphate [cytosol] + Putrescine [cytosol]

379. putrescine transport in via proton symport, periplasmatic
   proton [periplasm] + Putrescine [periplasm] → proton [cytosol] + Putrescine [cytosol]

380. pyruvate diffusion extracellular to periplasm
   Pyruvate [extracellular space] ⇌ Pyruvate [periplasm]

381. D-ribose diffusion extracellular to periplasm
   D-ribose [extracellular space] ⇌ D-ribose [periplasm]

382. D-ribose transport via ABC system, periplasmatic, EC 3.6.3.17
   ATP [cytosol] + Water [cytosol] + D-ribose [periplasm] → ADP [cytosol] + proton [cytosol] + hydrogenphosphate [cytosol] + D-ribose [cytosol]

383. D-ribose transport out via ABC system, periplasmatic
   ATP [cytosol] + Water [cytosol] + D-ribose [cytosol] → ADP [cytosol] + proton [cytosol] + hydrogenphosphate [cytosol] + D-ribose [periplasm]

384. L-Rhamnose diffusion extracellular to periplasm
   L-Rhamnose [extracellular space] ⇌ L-Rhamnose [periplasm]

385. L-rhamnose transport via proton symport, periplasmatic
   proton [periplasm] + L-Rhamnose [periplasm] ⇌ proton [cytosol] + L-Rhamnose [cytosol]

386. Salicin diffusion extracellular to periplasm
   Salicin [extracellular space] ⇌ Salicin [periplasm]

387. salicin transport via PEP:Pyr PTS, periplasmatic
   Phosphoenolpyruvate [cytosol] + Salicin [periplasm] → Pyruvate [cytosol] + Salicin 6-phosphate [cytosol]

388. D-glucitol diffusion extracellular to periplasm
   D-glucitol [extracellular space] ⇌ D-glucitol [periplasm]

389. D sorbitol transport via PEPPyr PTS, periplasmatic
   Phosphoenolpyruvate [cytosol] + D-glucitol [periplasm] → Pyruvate [cytosol] + D-Sorbitol 6-phosphate [cytosol]

390. D sorbitol transport in via proton symport, periplasmatic
   proton [periplasm] + D-glucitol [periplasm] ⇌ proton [cytosol] + D-glucitol [cytosol]

391. selenite diffusion extracellular to periplasm
   selenite [extracellular space] ⇌ selenite [periplasm]

392. selenate diffusion extracellular to periplasm
   selenate [extracellular space] ⇌ selenate [periplasm]

393. D-serine diffusion extracellular to periplasm
   D-serine [extracellular space] ⇌ D-serine [periplasm]

394. d_Serine transport via proton symport, periplasmatic
   proton [periplasm] + D-serine [periplasm] ⇌ proton [cytosol] + D-serine [cytosol]

395. L-serine diffusion extracellular to periplasm
   L-serine [extracellular space] ⇌ L-serine [periplasm]

396. Major Facilitator (Mfs) Tcdb:2.A.18.8.1, periplasmatic
   proton [periplasm] + L-serine [periplasm] → proton [cytosol] + L-serine [cytosol]

397. Major Facilitator (Mfs) Tcdb:2.A.1.44.1, periplasmatic
   L-serine [periplasm] ⇌ L-serine [cytosol]

398. Siroheme diffusion extracellular to periplasm
   Siroheme [extracellular space] ⇌ Siroheme [periplasm]

399. Siroheme transport via ABC system, periplasmatic
   ATP [cytosol] + Water [cytosol] + Siroheme [periplasm] → ADP [cytosol] + proton [cytosol] + hydrogenphosphate [cytosol] + Siroheme [cytosol]

400. sulfate diffusion extracellular to periplasm
   sulfate [extracellular space] ⇌ sulfate [periplasm]

401. sulfate transport via ABC system, periplasmatic, EC 3.6.3.25
   ATP [cytosol] + Water [cytosol] + sulfate [periplasm] → ADP [cytosol] + proton [cytosol] + hydrogenphosphate [cytosol] + sulfate [cytosol]

402. Spermidine diffusion extracellular to periplasm
   Spermidine [extracellular space] ⇌ Spermidine [periplasm]

403. spermidine transport via ABC system, periplasmatic, EC 3.6.3.31
   ATP [cytosol] + Water [cytosol] + Spermidine [periplasm] → ADP [cytosol] + proton [cytosol] + hydrogenphosphate [cytosol] + Spermidine [cytosol]

404. Sucrose diffusion extracellular to periplasm
   Sucrose [extracellular space] ⇌ Sucrose [periplasm]

405. sucrose transport via PEP:Pyr PTS, periplasmatic
   Phosphoenolpyruvate [cytosol] + Sucrose [periplasm] → Pyruvate [cytosol] + Sucrose 6-phosphate [cytosol]

406. Taurine diffusion extracellular to periplasm
   Taurine [extracellular space] ⇌ Taurine [periplasm]

407. Taurocholate diffusion extracellular to periplasm
   taurocholate [extracellular space] ⇌ taurocholate [periplasm]

408. taurochenodeoxycholate diffusion extracellular to periplasm
   taurochenodeoxycholate [extracellular space] ⇌ taurochenodeoxycholate [periplasm]

409. Taurodeoxycholic acid diffusion extracellular to periplasm
   Taurodeoxycholic acid [extracellular space] ⇌ Taurodeoxycholic acid [periplasm]

410. Thiamin diffusion extracellular to periplasm
   Thiamin [extracellular space] ⇌ Thiamin [periplasm]

411. thiamine transport via ABC system, periplasmatic
   ATP [cytosol] + Water [cytosol] + Thiamin [periplasm] → ADP [cytosol] + proton [cytosol] + hydrogenphosphate [cytosol] + Thiamin [cytosol]

412. L-threonine diffusion extracellular to periplasm
   L-threonine [extracellular space] ⇌ L-threonine [periplasm]

413. L-threonine reversible transport via proton symport, periplasmatic
   proton [periplasm] + L-threonine [periplasm] ⇌ proton [cytosol] + L-threonine [cytosol]

414. Thymidine diffusion extracellular to periplasm
   Thymidine [extracellular space] ⇌ Thymidine [periplasm]

415. Thymidine Transport in via Proton Symport Reversible, periplasmatic
   proton [periplasm] + Thymidine [periplasm] ⇌ proton [cytosol] + Thymidine [cytosol]

416. Trimethylamine N-oxide diffusion extracellular to periplasm
   Trimethylamine N-oxide [extracellular space] ⇌ Trimethylamine N-oxide [periplasm]

417. trimethylamine diffusion extracellular to periplasm
   trimethylamine [extracellular space] ⇌ trimethylamine [periplasm]

418. Trehalose diffusion extracellular to periplasm
   Trehalose [extracellular space] ⇌ Trehalose [periplasm]

419. trehalose transport via PEP:Pyr PTS, periplasmatic, EC 2.7.1.69
   Phosphoenolpyruvate [cytosol] + Trehalose [periplasm] → Pyruvate [cytosol] + alpha,alpha-Trehalose 6-phosphate [cytosol]

420. L-tryptophan diffusion extracellular to periplasm
   L-tryptophan [extracellular space] ⇌ L-tryptophan [periplasm]

421. L-tryptophan reversible transport via proton symport, periplasmatic
   proton [periplasm] + L-tryptophan [periplasm] ⇌ proton [cytosol] + L-tryptophan [cytosol]

422. thiosulfate(2-) diffusion extracellular to periplasm
   thiosulfate(2-) [extracellular space] ⇌ thiosulfate(2-) [periplasm]

423. thiosulfate transport via ABC system, periplasmatic, EC 3.6.3.25
   ATP [cytosol] + Water [cytosol] + thiosulfate(2-) [periplasm] → ADP [cytosol] + proton [cytosol] + hydrogenphosphate [cytosol] + thiosulfate(2-) [cytosol]

424. tetradecanoate (n-C14:0) diffusion extracellular to periplasm
   tetradecanoate (n-C14:0) [extracellular space] ⇌ tetradecanoate (n-C14:0) [periplasm]

425. Tetradecanoate transport via proton symport, periplasmatic
   proton [periplasm] + tetradecanoate (n-C14:0) [periplasm] → proton [cytosol] + tetradecanoate (n-C14:0) [cytosol]

426. L-tyrosine diffusion extracellular to periplasm
   L-tyrosine [extracellular space] ⇌ L-tyrosine [periplasm]

427. L-tyrosine reversible transport via proton symport, periplasmatic
   proton [periplasm] + L-tyrosine [periplasm] ⇌ proton [cytosol] + L-tyrosine [cytosol]

428. uracil diffusion extracellular to periplasm
   uracil [extracellular space] ⇌ uracil [periplasm]

429. uracil transport in via proton symport, periplasmatic
   proton [periplasm] + uracil [periplasm] → proton [cytosol] + uracil [cytosol]

430. Uridine diffusion extracellular to periplasm
   Uridine [extracellular space] ⇌ Uridine [periplasm]

431. Uridine Transport in via Proton Symport Reversible, periplasmatic
   proton [periplasm] + Uridine [periplasm] ⇌ proton [cytosol] + Uridine [cytosol]

432. L-valine diffusion extracellular to periplasm
   L-valine [extracellular space] ⇌ L-valine [periplasm]

433. L-valine transport via ABC system, periplasmatic
   ATP [cytosol] + Water [cytosol] + L-valine [periplasm] → ADP [cytosol] + proton [cytosol] + hydrogenphosphate [cytosol] + L-valine [cytosol]

434. L-valine reversible transport via proton symport, periplasmatic
   proton [periplasm] + L-valine [periplasm] ⇌ proton [cytosol] + L-valine [cytosol]

435. Xanthine diffusion extracellular to periplasm
   Xanthine [extracellular space] ⇌ Xanthine [periplasm]

436. xanthine transport in via proton symport, periplasmatic
   proton [periplasm] + Xanthine [periplasm] → proton [cytosol] + Xanthine [cytosol]

437. xanthosine diffusion extracellular to periplasm
   xanthosine [extracellular space] ⇌ xanthosine [periplasm]

438. Xanthosine transport via proton symport (periplasm), periplasmatic
   proton [periplasm] + xanthosine [periplasm] ⇌ proton [cytosol] + xanthosine [cytosol]

439. aldehydo-D-xylose diffusion extracellular to periplasm
   aldehydo-D-xylose [extracellular space] ⇌ aldehydo-D-xylose [periplasm]

440. D-xylose transport via ABC system, periplasmatic
   ATP [cytosol] + Water [cytosol] + aldehydo-D-xylose [periplasm] → ADP [cytosol] + proton [cytosol] + hydrogenphosphate [cytosol] + aldehydo-D-xylose [cytosol]

441. D-Xylose Reversible Transport, periplasmatic
   aldehydo-D-xylose [periplasm] ⇌ aldehydo-D-xylose [cytosol]

442. Zinc diffusion extracellular to periplasm
   Zinc [extracellular space] ⇌ Zinc [periplasm]

443. zinc transport via ABC system, periplasmatic, EC 3.6.3.5
   ATP [cytosol] + Water [cytosol] + Zinc [periplasm] → ADP [cytosol] + proton [cytosol] + hydrogenphosphate [cytosol] + Zinc [cytosol]